Cardiolipin Biosynthesis CL(8:0/8:0/i-17:0/20:0) (SMP0346801)

Organism: Homo sapiens
Category: Metabolite Pathway / Metabolic

Description
Cardiolipin (CL) is an important component of the inner mitochondrial membrane where it constitutes about 20% of the total lipid composition. It is essential for the optimal function of numerous enzymes that are involved in mitochondrial energy metabolism (Wikipedia). Cardiolipin biosynthesis occurs mainly in the mitochondria, but there also exists an alternative synthesis route for CDP-diacylglycerol that takes place in the endoplasmic reticulum. This second route may supplement this pathway. All membrane-localized enzymes are coloured dark green in the image. First, dihydroxyacetone phosphate (or glycerone phosphate) from glycolysis is used by the cytosolic enzyme glycerol-3-phosphate dehydrogenase [NAD(+)] to synthesize sn-glycerol 3-phosphate. Second, the mitochondrial outer membrane enzyme glycerol-3-phosphate acyltransferase esterifies an acyl-group to the sn-1 position of sn-glycerol 3-phosphate to form 1-acyl-sn-glycerol 3-phosphate (lysophosphatidic acid or LPA). Third, the enzyme 1-acyl-sn-glycerol-3-phosphate acyltransferase converts LPA into phosphatidic acid (PA or 1,2-diacyl-sn-glycerol 3-phosphate) by esterifying an acyl-group to the sn-2 position of the glycerol backbone. PA is then transferred to the inner mitochondrial membrane to continue cardiolipin synthesis. Fourth, magnesium-dependent phosphatidate cytidylyltransferase catalyzes the conversion of PA into CDP-diacylglycerol. Fifth, CDP-diacylglycerol--glycerol-3-phosphate 3-phosphatidyltransferase synthesizes phosphatidylglycerophosphate (PGP). Sixth, phosphatidylglycerophosphatase and protein-tyrosine phosphatase dephosphorylates PGP to form phosphatidylglycerol (PG). Last, cardiolipin synthase catalyzes the synthesis of cardiolipin by transferring a phosphatidyl group from a second CDP-diacylglycerol to PG. It requires a divalent metal cation cofactor.

Proteins
Glycerol-3-phosphate dehydrogenase [NAD(+)], cytoplasmic (GPD1, P21695); 1-Acyl-sn-glycerol-3-phosphate acyltransferase epsilon (AGPAT5, Q9NUQ2); Phosphatidate cytidylyltransferase 2 (CDS2, O95674); CDP-diacylglycerol--glycerol-3-phosphate 3-phosphatidyltransferase, mitochondrial (PGS1, Q32NB8); Phosphatidylglycerophosphatase and protein-tyrosine phosphatase 1 (PTPMT1, Q8WUK0); Cardiolipin synthase (CRLS1, Q9UJA2); Glycerol-3-phosphate acyltransferase

Genes in the diagram
GPAM

Metabolites
Coenzyme A; Cytidine monophosphate; Cytidine triphosphate; Dihydroxyacetone phosphate; Glycerol 3-phosphate; Hydrogen Ion; LysoPA(8:0/0:0); NAD; NADH; Octanoyl-CoA; PA(8:0/8:0); PG(16:0/16:0); Phosphate; Pyrophosphate; Water

Reactions among these elements
1. Dihydroxyacetone phosphate + NADH => Glycerol 3-phosphate + NAD; enzyme: Glycerol-3-phosphate dehydrogenase [NAD(+)], cytoplasmic (GPD1)
2. Octanoyl-CoA + Glycerol 3-phosphate => Coenzyme A + LysoPA(8:0/0:0); enzyme: Glycerol-3-phosphate acyltransferase (GPAM)
3. LysoPA(8:0/0:0) + Octanoyl-CoA => Coenzyme A + PA(8:0/8:0); enzyme: 1-Acyl-sn-glycerol-3-phosphate acyltransferase epsilon

References
PMID 16678169, PMID 21173190, PMID 22409430, PMID 18238778, PMID 16460752, PMID 24549054, PMID 7772607, PMID 14702039, PMID 17974005